KBase model GCF_000005845.2: Glyoxylate and dicarboxylate metabolism
Organism: Escherichia coli str. K-12 substr. MG1655
15 reactions and 24 genes.
The model file names no subsystems; reactions are grouped by the subsystem or pathway that their identifiers have in BiGG, VMH, KEGG or MetaCyc, so a group may be only a fragment of its pathway.

1. (R)-Glycerate:NAD+ oxidoreductase (rxn01280_c0), EC 1.1.1.60
   NAD + Glycerate <-> NADH + H+ + Tartronate semialdehyde  (cytosol)
   Genes: garR [b3125] and glxR [b0509]

2. hydroxypyruvate aldose-ketose-isomerase (rxn01015_c0), EC 5.3.1.22
   Hydroxypyruvate <-> Tartronate semialdehyde  (cytosol)
   Genes: ygbM [b2739] and hyi [b0508]

3. (R)-Glycerate:NADP+ oxidoreductase (rxn01281_c0), EC 1.1.1.60
   NADP + Glycerate <-> NADPH + H+ + Tartronate semialdehyde  (cytosol)
   Genes: garR [b3125] and glxR [b0509]

4. isocitrate glyoxylate-lyase (succinate-forming) (rxn00336_c0), EC 4.1.3.1
   Isocitrate <-> Succinate + Glyoxalate  (cytosol)
   Genes: aceA [b4015]

5. glyoxylate carboxy-lyase (dimerizing; tartronate-semialdehyde-forming) (rxn00010_c0), EC 4.1.1.47
   2 Glyoxalate + H+ -> CO2 + Tartronate semialdehyde  (cytosol)
   Genes: gcl [b0507]

6. 4-hydroxy-2-oxoglutarate glyoxylate-lyase (pyruvate-forming) (rxn00328_c0), EC 4.1.3.16, 4.1.3.42
   4-Hydroxy-2-oxoglutarate <-> Pyruvate + Glyoxalate  (cytosol)
   Genes: eda [b1850]

7. (R,R)-tartrate hydro-lyase (oxaloacetate-forming) (rxn00245_c0), EC 4.2.1.32
   Tartrate -> H2O + Oxaloacetate  (cytosol)
   Genes: ttdB [b3062] or ttdA [b3061]

8. glycolaldehyde:NAD+ oxidoreductase (rxn00979_c0), EC 1.2.1.21
   H2O + NAD + Glycolaldehyde -> NADH + 2 H+ + Glycolate  (cytosol)
   Genes: aldA [b1415]

9. Glycolate:oxygen 2-oxidoreductase (rxn00333_c0), EC 1.1.3.15
   O2 + Glycolate -> H2O2 + Glyoxalate  (cytosol)
   Genes: glcD [b2979]

10. hydrogen-peroxide:hydrogen-peroxide oxidoreductase (rxn00006_c0), EC 1.11.1.21, 1.11.1.6
   2 H2O2 -> 2 H2O + O2  (cytosol)
   Genes: katG [b3942] and katE [b1732]

11. tartrate dehydrogenase (rxn04143_c0), EC 1.1.1.93
   NAD + Tartrate <-> NADH + H+ + Oxaloglycolate  (cytosol)
   Genes: dmlA [b1800]

12. meso-Tartaric acid:NAD+ oxidoreductase (rxn01847_c0), EC 1.1.1.93
   NAD + meso-Tartrate <-> NADH + H+ + Oxaloglycolate  (cytosol)
   Genes: dmlA [b1800]

13. 10-Formyltetrahydrofolate amidohydrolase (rxn00691_c0), EC 3.5.1.10
   H2O + 10-Formyltetrahydrofolate -> Formate + H+ + Tetrahydrofolate  (cytosol)
   Genes: purU [b1232]

14. Formate:NAD+ oxidoreductase (rxn00371_c0), EC 1.17.1.9, 1.2.1.2
   NAD + Formate -> NADH + CO2  (cytosol)
   Genes: fdnI [b1476] or fdnG [b1474] or fdnH [b1475] or ydeP [b1501] or fdoG [b3894] or fdoI [b3892] or fdoH [b3893] or fdhD [b3895]

15. 2-Phosphoglycolate phosphohydrolase (rxn00980_c0), EC 3.1.3.18
   H2O + 2-Phosphoglycolate -> Phosphate + Glycolate  (cytosol)
   Genes: gph [b3385]